One subsystem of MALME_3M (SysBioChalmers/EnzymeConstrained_humanModels), a genome-scale metabolic model of Homo sapiens: 20 reactions and 11 genes.

1. Very-Long-Chain 3-Oxoacyl Coenzyme A Synthase, EC 2.3.1.199
   H+ + malonyl-CoA + palmitoyl-CoA -> 3-oxooctadecanoyl-CoA + CO2 + CoA  (cytosol)
   Genes: ELOVL5 or ELOVL1 or ELOVL4 or ELOVL6 or ELOVL2
   Evidence: PMID 16564093, 19505953, 17583696, 12032166, 11567032

2. HMR_2191, EC 1.1.1.330
   3-oxooctadecanoyl-CoA + H+ + NADPH -> 3-hydroxyoctadecanoyl-CoA + NADP+  (cytosol)
   Genes: HSD17B12
   Evidence: PMID 10479480, 12482854

3. Very-Long-Chain (3R)-3-Hydroxyacyl Coenzyme A Dehydratase, EC 4.2.1.134
   3-hydroxyoctadecanoyl-CoA -> (2E)-octadecenoyl-CoA + H2O  (cytosol)
   Genes: HACD3 or HIGD2A or HACD1 or HACD2
   Evidence: PMID 16564093, 4379659

4. HMR_2194, EC 1.3.1.93
   (2E)-octadecenoyl-CoA + H+ + NADPH -> NADP+ + stearoyl-CoA  (cytosol)
   Genes: TECR
   Evidence: PMID 12482854, 10479480

5. HMR_2201, EC 2.3.1.199
   H+ + malonyl-CoA + stearoyl-CoA -> 3-oxoeicosanoyl-CoA + CO2 + CoA  (cytosol)
   Genes: ELOVL5 or ELOVL1 or ELOVL4 or ELOVL6 or ELOVL2
   Evidence: PMID 10479480

6. HMR_2202, EC 1.1.1.330
   3-oxoeicosanoyl-CoA + H+ + NADPH -> 3-hydroxyeicosanoyl-CoA + NADP+  (cytosol)
   Genes: HSD17B12
   Evidence: PMID 10479480

7. HMR_2203, EC 4.2.1.134
   3-hydroxyeicosanoyl-CoA -> (2E)-eicosenoyl-CoA + H2O  (cytosol)
   Genes: HACD3 or HIGD2A or HACD1 or HACD2
   Evidence: PMID 10479480

8. HMR_2204, EC 1.3.1.93
   (2E)-eicosenoyl-CoA + H+ + NADPH -> eicosanoyl-CoA + NADP+  (cytosol)
   Genes: TECR
   Evidence: PMID 10479480

9. HMR_2205, EC 2.3.1.199
   eicosanoyl-CoA + H+ + malonyl-CoA -> 3-oxodocosanoyl-CoA + CO2 + CoA  (cytosol)
   Genes: ELOVL5 or ELOVL1 or ELOVL4 or ELOVL6 or ELOVL2
   Evidence: PMID 10479480, 19826053

10. HMR_2208, EC 1.1.1.330
   3-oxodocosanoyl-CoA + H+ + NADPH -> 3-hydroxydocosanoyl-CoA + NADP+  (cytosol)
   Genes: HSD17B12
   Evidence: PMID 10479480

11. HMR_2209, EC 4.2.1.134
   3-hydroxydocosanoyl-CoA -> (2E)-docosenoyl-CoA + H2O  (cytosol)
   Genes: HACD3 or HIGD2A or HACD1 or HACD2
   Evidence: PMID 10479480

12. Very-Long-Chain Enoyl Coenzyme A Reductase, EC 1.3.1.93
   (2E)-docosenoyl-CoA + H+ + NADPH -> docosanoyl-CoA + NADP+  (cytosol)
   Genes: TECR
   Evidence: PMID 10479480

13. Very-Long-Chain 3-Oxoacyl Coenzyme A Synthase, EC 2.3.1.199
   docosanoyl-CoA + H+ + malonyl-CoA -> 3-oxotetracosanoyl-CoA + CO2 + CoA  (cytosol)
   Genes: ELOVL5 or ELOVL1 or ELOVL4 or ELOVL6 or ELOVL2
   Evidence: PMID 10479480

14. HMR_2212, EC 1.1.1.330
   3-oxotetracosanoyl-CoA + H+ + NADPH -> 3-hydroxytetracosanoyl-CoA + NADP+  (cytosol)
   Genes: HSD17B12
   Evidence: PMID 10479480

15. HMR_2213, EC 4.2.1.134
   3-hydroxytetracosanoyl-CoA -> (2E)-tetracosenoyl-CoA + H2O  (cytosol)
   Genes: HACD3 or HIGD2A or HACD1 or HACD2
   Evidence: PMID 10479480

16. HMR_2214, EC 1.3.1.93
   (2E)-tetracosenoyl-CoA + H+ + NADPH -> NADP+ + tetracosanoyl-CoA  (cytosol)
   Genes: TECR
   Evidence: PMID 10479480

17. Very-Long-Chain 3-Oxoacyl Coenzyme A Synthase, EC 2.3.1.199
   H+ + malonyl-CoA + tetracosanoyl-CoA -> 3-oxohexacosanoyl-CoA + CO2 + CoA  (cytosol)
   Genes: ELOVL5 or ELOVL1 or ELOVL4 or ELOVL6 or ELOVL2
   Evidence: PMID 18728184, 16036915

18. Very-Long-Chain 3-Oxoacyl Coenzyme A Reductase, EC 1.1.1.330
   3-oxohexacosanoyl-CoA + H+ + NADPH -> 3-hydroxyhexacosanoyl-CoA + NADP+  (cytosol)
   Genes: HSD17B12

19. Very-Long-Chain (3R)-3-Hydroxyacyl Coenzyme A Dehydratase, EC 4.2.1.134
   3-hydroxyhexacosanoyl-CoA -> (2E)-hexacosenoyl-CoA + H2O  (cytosol)
   Genes: HACD3 or HIGD2A or HACD1 or HACD2

20. Very-Long-Chain Enoyl Coenzyme A Reductase, EC 1.3.1.93
   (2E)-hexacosenoyl-CoA + H+ + NADPH -> hexacosanoyl-CoA + NADP+  (cytosol)
   Genes: TECR

Subsystem: Fatty acid elongation (even-chain)